Aminobenzoate degradation in Aeromicrobium massiliense JC14
Subsystem of 1033730.6 (emmamglass/ProbioticsAndWomensHealth), a genome-scale metabolic model of Aeromicrobium massiliense JC14. It holds 14 reactions and 18 genes.
The model file names no subsystems; reactions are grouped by the subsystem or pathway that their identifiers have in BiGG, VMH, KEGG or MetaCyc, so a group may be only a fragment of its pathway.
Identifiers like mvq:MYVA_1393 are KEGG genes, often of other species, which seem to stand in for this genome's matching genes.

1. Acylamide aminohydrolase, EC 3.5.1.4
   Benzamide + H2O → Benzoate + NH3  (cytosol)
   Genes: mvq:MYVA_1393 or paea:R70723_07540 or lagg:B0E33_10030 or aez:C3E78_16985 or vei:Veis_0353 or mao:MAP4_3284

2. vanillin:NAD oxidoreductase, EC 1.2.1.67
   Vanillin + H2O + NAD ⇌ Vanillate + NADH + 2 H+  (cytosol)
   Genes: phr:C6569_00880 or kfv:AS188_04780 or pstg:E8M01_18255

3. vanillate:oxygen oxidoreductase (demethylating), EC 1.14.13.82
   NADH + O2 + H+ + Vanillate → H2O + NAD + Formaldehyde + Protocatechuate  (cytosol)
   Genes: lab:LA76x_0681

4. 5-carboxyvanillate 5-carboxy-lyase (vanillate-forming)
   4-Hydroxy-5-methoxy-1,3-benzenedicarboxylate + H+ → CO2 + Vanillate  (cytosol)
   Genes: brf:E4M01_02255

5. 4-Hydroxybenzoylformate carboxy-lyase, EC 4.1.1.7
   4-Hydroxybenzoylformate + H+ → p-Hydroxybenzaldehyde + CO2  (cytosol)
   Genes: shy:SHJG_2352

6. rxn07627, EC 1.14.13.-
   Thiobenzamide + NADPH + O2 + H+ ⇌ Thiobenzamide S-oxide + H2O + NADP  (cytosol)
   Genes: rrt:4535765_04885 or nfa:NFA_11290

7. rxn07628, EC 1.14.13.-
   Thiobenzamide S-oxide + NADPH + O2 + H+ ⇌ Thiobenzamide S,S-dioxide + H2O + NADP  (cytosol)
   Genes: rrt:4535765_04885 or nfa:NFA_11290

8. 4-nitrophenol,NADH:oxygen oxidoreductase (2-hydroxylating), EC 1.14.13.29
   PNP + NADH + O2 + H+ ⇌ 4-Nitrocatechol + H2O + NAD  (cytosol)
   Genes: cwo:Cwoe_0945

9. Anthranilate,Nadh:Oxygen Oxidoreductase (1,2-Hydroxylating, Deaminating, Decarboxylating), EC 1.14.12.1
   Anthranilate + NADH + O2 + 3 H+ → Catechol + NAD + CO2 + NH3  (cytosol)
   Genes: aeh:Mlg_2459

10. Anthranilate,Nadph:Oxygen Oxidoreductase (1,2-Hydroxylating, Deaminating, Decarboxylating), EC 1.14.12.1
   NADPH + O2 + 3 H+ + Anthranilate → NADP + CO2 + NH3 + Catechol  (cytosol)
   Genes: aeh:Mlg_2459

11. nitrosobenzene:NADP+ oxidoreductase, EC 1.7.1.-
   Nitrobenzol + NADPH + H+ ⇌ Nitrosobenzene + H2O + NADP  (cytosol)
   Genes: ag:AAK26512

12. hydroxylaminobenzene:NADP+ oxidoreductase, EC 1.7.1.-
   NADPH + H+ + Nitrosobenzene ⇌ N-Hydroxyarylamine + NADP  (cytosol)
   Genes: ag:AAK26512

13. (S)-2-Hydroxy-2-Phenylacetate:Acceptor 2-Oxidoreductase, EC 1.1.99.31
   (S)-Mandelate + FMN ⇌ FMNH2 + Benzoylformate  (cytosol)
   Genes: bhm:D558_0941

14. Benzoylformate Carboxy-Lyase (Benzaldehyde-Forming), EC 4.1.1.7
   Benzoylformate + H+ → Benzaldehyde + CO2  (cytosol)
   Genes: shy:SHJG_2352